Cardiolipin Biosynthesis CL(16:1(9Z)/22:6(4Z,7Z,10Z,13Z,16Z,19Z)/18:2(9Z,12Z)/22:6(4Z,7Z,10Z,13Z,16Z,19Z)) (SMP0069356, PW070369)

Organism: Mus musculus
Category: Metabolite Pathway / Metabolic
Propagated by homology from SMP0027907

Description
Cardiolipin (CL) is an important component of the inner mitochondrial membrane where it constitutes about 20% of the total lipid composition. It is essential for the optimal function of numerous enzymes that are involved in mitochondrial energy metabolism (Wikipedia). Cardiolipin biosynthesis occurs mainly in the mitochondria, but there also exists an alternative synthesis route for CDP-diacylglycerol that takes place in the endoplasmic reticulum. This second route may supplement this pathway. All membrane-localized enzymes are coloured dark green in the image. First, dihydroxyacetone phosphate (or glycerone phosphate) from glycolysis is used by the cytosolic enzyme glycerol-3-phosphate dehydrogenase [NAD(+)] to synthesize sn-glycerol 3-phosphate. Second, the mitochondrial outer membrane enzyme glycerol-3-phosphate acyltransferase esterifies an acyl-group to the sn-1 position of sn-glycerol 3-phosphate to form 1-acyl-sn-glycerol 3-phosphate (lysophosphatidic acid or LPA). Third, the enzyme 1-acyl-sn-glycerol-3-phosphate acyltransferase converts LPA into phosphatidic acid (PA or 1,2-diacyl-sn-glycerol 3-phosphate) by esterifying an acyl-group to the sn-2 position of the glycerol backbone. PA is then transferred to the inner mitochondrial membrane to continue cardiolipin synthesis. Fourth, magnesium-dependent phosphatidate cytidylyltransferase catalyzes the conversion of PA into CDP-diacylglycerol. Fifth, CDP-diacylglycerol--glycerol-3-phosphate 3-phosphatidyltransferase synthesizes phosphatidylglycerophosphate (PGP). Sixth, phosphatidylglycerophosphatase and protein-tyrosine phosphatase dephosphorylates PGP to form phosphatidylglycerol (PG). Last, cardiolipin synthase catalyzes the synthesis of cardiolipin by transferring a phosphatidyl group from a second CDP-diacylglycerol to PG. It requires a divalent metal cation cofactor.

Reactions
1. NADH + Dihydroxyacetone phosphate + Hydrogen Ion => NAD + Glycerol 3-phosphate; enzyme: Glycerol-3-phosphate dehydrogenase [NAD(+)], cytoplasmic (Gpd1)
2. Palmitoleyl-CoA + Glycerol 3-phosphate => Coenzyme A + LPA(16:1(9Z)/0:0); enzyme: Glycerol-3-phosphate acyltransferase 1, mitochondrial (Gpam)
3. Docosahexaenoyl-CoA + LPA(16:1(9Z)/0:0) => Coenzyme A + PA(16:1(9Z)/22:6(4Z,7Z,10Z,13Z,16Z,19Z)); enzyme: 1-acyl-sn-glycerol-3-phosphate acyltransferase epsilon (Agpat5)
4. Transport: PA(16:1(9Z)/22:6(4Z,7Z,10Z,13Z,16Z,19Z)) [Mitochondrial Outer Membrane] => PA(16:1(9Z)/22:6(4Z,7Z,10Z,13Z,16Z,19Z)) [Mitochondrial Inner Membrane]
5. PA(16:1(9Z)/22:6(4Z,7Z,10Z,13Z,16Z,19Z)) + Cytidine triphosphate => CDP-DG(16:1(9Z)/22:6(4Z,7Z,10Z,13Z,16Z,19Z)) + Pyrophosphate; enzyme: Phosphatidate cytidylyltransferase 2 (Cds2); EC 2.7.7.41
6. CDP-DG(16:1(9Z)/22:6(4Z,7Z,10Z,13Z,16Z,19Z)) + Glycerol 3-phosphate => PGP(16:1(9Z)/22:6(4Z,7Z,10Z,13Z,16Z,19Z)) + Cytidine monophosphate; enzyme: CDP-diacylglycerol--glycerol-3-phosphate 3-phosphatidyltransferase, mitochondrial (Pgs1); EC 2.7.8.5
7. PGP(16:1(9Z)/22:6(4Z,7Z,10Z,13Z,16Z,19Z)) + Water => PG(16:1(9Z)/22:6(4Z,7Z,10Z,13Z,16Z,19Z)) + Phosphate; enzyme: Phosphatidylglycerophosphatase and protein-tyrosine phosphatase 1 (Ptpmt1)
8. CDP-DG(18:2(9Z,12Z)/22:6(4Z,7Z,10Z,13Z,16Z,19Z)) + PG(16:1(9Z)/22:6(4Z,7Z,10Z,13Z,16Z,19Z)) => Cytidine monophosphate + CL(16:1(9Z)/22:6(4Z,7Z,10Z,13Z,16Z,19Z)/18:2(9Z,12Z)/22:6(4Z,7Z,10Z,13Z,16Z,19Z)); enzyme: Cardiolipin synthase (CMP-forming) (Crls1)

Linked pathways
Glycolysis via Dihydroxyacetone phosphate

Proteins
Glycerol-3-phosphate acyltransferase 1, mitochondrial (Gpam, Q61586); Phosphatidylglycerophosphatase and protein-tyrosine phosphatase 1 (Ptpmt1, Q66GT5); CDP-diacylglycerol--glycerol-3-phosphate 3-phosphatidyltransferase, mitochondrial (Pgs1, Q8BHF7); Phosphatidate cytidylyltransferase 2 (Cds2, Q99L43); 1-acyl-sn-glycerol-3-phosphate acyltransferase epsilon (Agpat5, Q9D1E8); Cardiolipin synthase (CMP-forming) (Crls1, Q80ZM8); Glycerol-3-phosphate dehydrogenase [NAD(+)], cytoplasmic (Gpd1, P13707)

Metabolites
CDP-DG(16:1(9Z)/22:6(4Z,7Z,10Z,13Z,16Z,19Z)); CDP-DG(18:2(9Z,12Z)/22:6(4Z,7Z,10Z,13Z,16Z,19Z)); CL(16:1(9Z)/22:6(4Z,7Z,10Z,13Z,16Z,19Z)/18:2(9Z,12Z)/22:6(4Z,7Z,10Z,13Z,16Z,19Z)); Coenzyme A; Cytidine monophosphate; Cytidine triphosphate; Dihydroxyacetone phosphate; Docosahexaenoyl-CoA; Glycerol 3-phosphate; Hydrogen Ion; LPA(16:1(9Z)/0:0); NAD; NADH; PA(16:1(9Z)/22:6(4Z,7Z,10Z,13Z,16Z,19Z)); PG(16:1(9Z)/22:6(4Z,7Z,10Z,13Z,16Z,19Z)); PGP(16:1(9Z)/22:6(4Z,7Z,10Z,13Z,16Z,19Z)); Palmitoleyl-CoA; Phosphate; Pyrophosphate; Water

References
PMID 22409430